2'-deoxy-alpha-D-ribose 1-phosphate degradation in an organism or community that the file does not name
Subsystem of MGYG000311580.gff (ParkinsonLab/ChickenGIT_modeling), a genome-scale metabolic model of an organism or community that the file does not name. It holds 4 reactions and 3 genes.

reaction | equation | compartment | EC | gene rule | PMID
acetaldehyde:NAD+ oxidoreductase (CoA-acetylating) | NAD + CoA + Acetaldehyde <=> H+ + Acetyl-CoA + NADH | cytosol | 1.2.1.10 | MGYG000311580_15_29666_27093 | -
D-Ribose 1,5-phosphomutase | Ribose 1-phosphate <=> ribose-5-phosphate | cytosol | 5.4.2.2, 2.7.5.1 | MGYG000311580_1_177042_178574 | -
butanal:NAD+ oxidoreductase (CoA-acylating) | NAD + CoA + Butanal <=> H+ + NADH + Butyryl-CoA | cytosol | 1.2.1.57 | MGYG000311580_15_29660_27102 | -
D-Ribose 1,5-phosphomutase | Ribose 1-phosphate <=> alpha-D-Ribose 5-phosphate | cytosol | 5.4.2.2, 2.7.5.1 | MGYG000311580_1_177042_178574 | -